Glycerophospholipid metabolism in Comamonas testosteroni TK102 (part 2 of 2)
Subsystem of EMBL GEMs Comamonas testosteroni TK102, a genome-scale metabolic model of Comamonas testosteroni TK102. It holds 170 reactions and 20 genes.
The model file names no subsystems; reactions are grouped by the subsystem or pathway that their identifiers have in BiGG, VMH, KEGG or MetaCyc, so a group may be only a fragment of its pathway.

reaction | equation | compartment | EC | gene rule | PMID
2AGPGAT161: 2-acyl-glycerophospho-glycerol acyltransferase (n-C16:1) | 2-Acyl-sn-glycero-3-phosphoglycerol (n-C16:1) + ATP + Hexadecenoate (n-C16:1) → AMP + Phosphatidylglycerol (dihexadec-9-enoyl, n-C16:1) + Diphosphate | cytosol | - | WP_043370649.1 | -
LPLIPAL2A180: Lysophospholipase L2 (2-acylglycerophosphotidate, n-C18:0) | 2-octadecanoyl-sn-glycerol 3-phosphate + H2O → Glycerol 3-phosphate + 2 H+ + Octadecanoate (n-C18:0) | cytosol | 3.1.1.5 | - | -
2AGPEAT180: 2-acyl-glycerophospho-ethanolamine acyltransferase (n-C18:0) | 2-Acyl-sn-glycero-3-phosphoethanolamine (n-C18:0) + ATP + Octadecanoate (n-C18:0) → AMP + Phosphatidylethanolamine (dioctadecanoyl, n-C18:0) + Diphosphate | cytosol | 2.3.1.40 | WP_043370649.1 | -
2AGPGAT180: 2-acyl-glycerophospho-glycerol acyltransferase (n-C18:0) | 2-Acyl-sn-glycero-3-phosphoglycerol (n-C18:0) + ATP + Octadecanoate (n-C18:0) → AMP + Phosphatidylglycerol (dioctadecanoyl, n-C18:0) + Diphosphate | cytosol | - | WP_043370649.1 | -
LPLIPAL2A181: Lysophospholipase L2 (2-acylglycerophosphotidate, n-C18:1) | 2-octadec-11-enoyl-sn-glycerol 3-phosphate + H2O → Glycerol 3-phosphate + 2 H+ + Octadecenoate (n-C18:1) | cytosol | - | - | -
2AGPEAT181: 2-acyl-glycerophospho-ethanolamine acyltransferase (n-C18:1) | 2-Acyl-sn-glycero-3-phosphoethanolamine (n-C18:1) + ATP + Octadecenoate (n-C18:1) → AMP + Phosphatidylethanolamine (dioctadec-11-enoyl, n-C18:1) + Diphosphate | cytosol | - | WP_043370649.1 | -
2AGPGAT181: 2-acyl-glycerophospho-glycerol acyltransferase (n-C18:1) | 2-Acyl-sn-glycero-3-phosphoglycerol (n-C18:1) + ATP + Octadecenoate (n-C18:1) → AMP + Phosphatidylglycerol (dioctadec-11-enoyl, n-C18:1) + Diphosphate | cytosol | - | WP_043370649.1 | -
LPLIPAL2E160: Lysophospholipase L2 (2-acylglycerophosphoethanolamine, n-C16:0) | 2-Acyl-sn-glycero-3-phosphoethanolamine (n-C16:0) + H2O → Sn-Glycero-3-phosphoethanolamine + H+ + Hexadecanoate (n-C16:0) | cytosol | 3.1.1.5 | WP_003060205.1 | -
GPDDA2: Glycerophosphodiester phosphodiesterase (Glycerophosphoethanolamine) | Sn-Glycero-3-phosphoethanolamine + H2O → Ethanolamine + Glycerol 3-phosphate + H+ | cytosol | 3.1.4.46 | WP_003058497.1 or WP_080731418.1 | -
LPLIPAL2E180: Lysophospholipase L2 (2-acylglycerophosphoethanolamine, n-C18:0) | 2-Acyl-sn-glycero-3-phosphoethanolamine (n-C18:0) + H2O → Sn-Glycero-3-phosphoethanolamine + H+ + Octadecanoate (n-C18:0) | cytosol | 3.1.1.5 | WP_003060205.1 | -
PGPP120pp: Phosphatidylglycerol phosphate phosphatase (periplasm, n-C14:0) | H2O + Phosphatidylglycerophosphate (didodecanoyl, n-C12:0) → Phosphatidylglycerol (didodecanoyl, n-C12:0) + Phosphate | periplasm | 3.1.3.27 | WP_080731610.1 | -
PLIPA1G120pp: Phospholipase A1 (phosphatidylglycerol, n-C12:0) (periplasm) | H2O + Phosphatidylglycerol (didodecanoyl, n-C12:0) → 2-Acyl-sn-glycero-3-phosphoglycerol (n-C12:0) + Dodecanoate (n-C12:0) + H+ | periplasm | - | WP_003059271.1 | -
PLIPA2G120pp: Phospholipase A2 (phosphatidylglycerol, n-C12:0) (periplasm) | H2O + Phosphatidylglycerol (didodecanoyl, n-C12:0) → 1-Acyl-sn-glycero-3-phosphoglycerol (n-C12:0) + Dodecanoate (n-C12:0) + H+ | periplasm | - | WP_003059271.1 | -
LPLIPAL1G120pp: Lysophospholipase L1 (2-acylglycerophosphoglycerol, n-C12:0) (periplasm) | 1-Acyl-sn-glycero-3-phosphoglycerol (n-C12:0) + H2O → Dodecanoate (n-C12:0) + Glycerophosphoglycerol + H+ | periplasm | - | WP_003053762.1 | -
PGPP140pp: Phosphatidylglycerol phosphate phosphatase (periplasm, n-C14:0) | H2O + Phosphatidylglycerophosphate (ditetradecanoyl, n-C14:0) → Phosphatidylglycerol (ditetradecanoyl, n-C14:0) + Phosphate | periplasm | - | WP_080731610.1 | -
PLIPA1G140pp: Phospholipase A1 (phosphatidylglycerol, n-C14:0) (periplasm) | H2O + Phosphatidylglycerol (ditetradecanoyl, n-C14:0) → 2-Acyl-sn-glycero-3-phosphoglycerol (n-C14:0) + H+ + Tetradecanoate (n-C14:0) | periplasm | - | WP_003059271.1 | -
PLIPA2G140pp: Phospholipase A2 (phosphatidylglycerol, n-C14:0) (periplasm) | H2O + Phosphatidylglycerol (ditetradecanoyl, n-C14:0) → 1-Acyl-sn-glycero-3-phosphoglycerol (n-C14:0) + H+ + Tetradecanoate (n-C14:0) | periplasm | - | WP_003059271.1 | -
LPLIPAL1G140pp: Lysophospholipase L1 (2-acylglycerophosphoglycerol, n-C14:0) (periplasm) | 1-Acyl-sn-glycero-3-phosphoglycerol (n-C14:0) + H2O → Glycerophosphoglycerol + H+ + Tetradecanoate (n-C14:0) | periplasm | - | WP_003053762.1 | -
PGPP141pp: Phosphatidylglycerol phosphate phosphatase (periplasm, n-C14:1) | H2O + Phosphatidylglycerophosphate (ditetradec-7-enoyl, n-C14:1) → Phosphatidylglycerol (ditetradec-7-enoyl, n-C14:1) + Phosphate | periplasm | - | WP_080731610.1 | -
PLIPA1G141pp: Phospholipase A1 (phosphatidylglycerol, n-C14:1) (periplasm) | H2O + Phosphatidylglycerol (ditetradec-7-enoyl, n-C14:1) → 2-Acyl-sn-glycero-3-phosphoglycerol (n-C14:1) + H+ + Tetradecenoate (n-C14:1) | periplasm | - | WP_003059271.1 | -
PLIPA2G141pp: Phospholipase A2 (phosphatidylglycerol, n-C14:1) (periplasm) | H2O + Phosphatidylglycerol (ditetradec-7-enoyl, n-C14:1) → 1-Acyl-sn-glycero-3-phosphoglycerol (n-C14:1) + H+ + Tetradecenoate (n-C14:1) | periplasm | - | WP_003059271.1 | -
LPLIPAL1G141pp: Lysophospholipase L1 (2-acylglycerophosphoglycerol, n-C14:1) (periplasm) | 1-Acyl-sn-glycero-3-phosphoglycerol (n-C14:1) + H2O → Glycerophosphoglycerol + H+ + Tetradecenoate (n-C14:1) | periplasm | - | WP_003053762.1 | -
PGPP160pp: Phosphatidylglycerol phosphate phosphatase (periplasm, n-C16:0) | H2O + Phosphatidylglycerophosphate (dihexadecanoyl, n-C16:0) → Phosphatidylglycerol (dihexadecanoyl, n-C16:0) + Phosphate | periplasm | 3.1.3.27 | WP_080731610.1 | -
PLIPA1G160pp: Phospholipase A1 (phosphatidylglycerol, n-C16:0) (periplasm) | H2O + Phosphatidylglycerol (dihexadecanoyl, n-C16:0) → 2-Acyl-sn-glycero-3-phosphoglycerol (n-C16:0) + H+ + Hexadecanoate (n-C16:0) | periplasm | - | WP_003059271.1 | -
PLIPA2G160pp: Phospholipase A2 (phosphatidylglycerol, n-C16:0) (periplasm) | H2O + Phosphatidylglycerol (dihexadecanoyl, n-C16:0) → 1-Acyl-sn-glycero-3-phosphoglycerol (n-C16:0) + H+ + Hexadecanoate (n-C16:0) | periplasm | - | WP_003059271.1 | -
LPLIPAL1G160pp: Lysophospholipase L1 (2-acylglycerophosphoglycerol, n-C16:0) (periplasm) | 1-Acyl-sn-glycero-3-phosphoglycerol (n-C16:0) + H2O → Glycerophosphoglycerol + H+ + Hexadecanoate (n-C16:0) | periplasm | - | WP_003053762.1 | -
PGPP161pp: Phosphatidylglycerol phosphate phosphatase (periplasm, n-C16:1) | H2O + Phosphatidylglycerophosphate (dihexadec-9-enoyl, n-C16:1) → Phosphatidylglycerol (dihexadec-9-enoyl, n-C16:1) + Phosphate | periplasm | 3.1.3.27 | WP_080731610.1 | -
PLIPA1G161pp: Phospholipase A1 (phosphatidylglycerol, n-C16:1) (periplasm) | H2O + Phosphatidylglycerol (dihexadec-9-enoyl, n-C16:1) → 2-Acyl-sn-glycero-3-phosphoglycerol (n-C16:1) + H+ + Hexadecenoate (n-C16:1) | periplasm | - | WP_003059271.1 | -
PLIPA2G161pp: Phospholipase A2 (phosphatidylglycerol, n-C16:1) (periplasm) | H2O + Phosphatidylglycerol (dihexadec-9-enoyl, n-C16:1) → 1-Acyl-sn-glycero-3-phosphoglycerol (n-C16:1) + H+ + Hexadecenoate (n-C16:1) | periplasm | - | WP_003059271.1 | -
LPLIPAL1G161pp: Lysophospholipase L1 (2-acylglycerophosphoglycerol, n-C16:1) (periplasm) | 1-Acyl-sn-glycero-3-phosphoglycerol (n-C16:1) + H2O → Glycerophosphoglycerol + H+ + Hexadecenoate (n-C16:1) | periplasm | - | WP_003053762.1 | -
PGPP180pp: Phosphatidylglycerol phosphate phosphatase (periplasm, n-C18:0) | H2O + Phosphatidylglycerophosphate (dioctadecanoyl, n-C18:0) → Phosphatidylglycerol (dioctadecanoyl, n-C18:0) + Phosphate | periplasm | 3.1.3.27 | WP_080731610.1 | -
PLIPA1G180pp: Phospholipase A1 (phosphatidylglycerol, n-C18:0) (periplasm) | H2O + Phosphatidylglycerol (dioctadecanoyl, n-C18:0) → 2-Acyl-sn-glycero-3-phosphoglycerol (n-C18:0) + H+ + Octadecanoate (n-C18:0) | periplasm | - | WP_003059271.1 | -
PLIPA2G180pp: Phospholipase A2 (phosphatidylglycerol, n-C18:0) (periplasm) | H2O + Phosphatidylglycerol (dioctadecanoyl, n-C18:0) → 1-Acyl-sn-glycero-3-phosphoglycerol (n-C18:0) + H+ + Octadecanoate (n-C18:0) | periplasm | - | WP_003059271.1 | -
LPLIPAL1G180pp: Lysophospholipase L1 (2-acylglycerophosphoglycerol, n-C18:0) (periplasm) | 1-Acyl-sn-glycero-3-phosphoglycerol (n-C18:0) + H2O → Glycerophosphoglycerol + H+ + Octadecanoate (n-C18:0) | periplasm | - | WP_003053762.1 | -
PGPP181pp: Phosphatidylglycerol phosphate phosphatase (periplasm, n-C18:1) | H2O + Phosphatidylglycerophosphate (dioctadec-11-enoyl, n-C18:1) → Phosphatidylglycerol (dioctadec-11-enoyl, n-C18:1) + Phosphate | periplasm | 3.1.3.27 | WP_080731610.1 | -
PLIPA1G181pp: Phospholipase A1 (phosphatidylglycerol, n-C18:1) (periplasm) | H2O + Phosphatidylglycerol (dioctadec-11-enoyl, n-C18:1) → 2-Acyl-sn-glycero-3-phosphoglycerol (n-C18:1) + H+ + Octadecenoate (n-C18:1) | periplasm | - | WP_003059271.1 | -
PLIPA2G181pp: Phospholipase A2 (phosphatidylglycerol, n-C18:1) (periplasm) | H2O + Phosphatidylglycerol (dioctadec-11-enoyl, n-C18:1) → 1-Acyl-sn-glycero-3-phosphoglycerol (n-C18:1) + H+ + Octadecenoate (n-C18:1) | periplasm | - | WP_003059271.1 | -
LPLIPAL1G181pp: Lysophospholipase L1 (2-acylglycerophosphoglycerol, n-C18:1) (periplasm) | 1-Acyl-sn-glycero-3-phosphoglycerol (n-C18:1) + H2O → Glycerophosphoglycerol + H+ + Octadecenoate (n-C18:1) | periplasm | - | WP_003053762.1 | -
PLIPA1A120pp: Phospholipase A1 (phosphatidate, n-C12:0) (periplasm) | H2O + 1,2-didodecanoyl-sn-glycerol 3-phosphate → 2-dodecanoyl-sn-glycerol 3-phosphate + Dodecanoate (n-C12:0) | periplasm | 3.1.1.32 | WP_003059271.1 | -
PLIPA1A140pp: Phospholipase A1 (phosphatidate, n-C14:0) (periplasm) | H2O + 1,2-ditetradecanoyl-sn-glycerol 3-phosphate → 2-tetradecanoyl-sn-glycerol 3-phosphate + Tetradecanoate (n-C14:0) | periplasm | 3.1.1.32 | WP_003059271.1 | -
PLIPA1A141pp: Phospholipase A1 (phosphatidate, n-C14:1) (periplasm) | H2O + 1,2-ditetradec-7-enoyl-sn-glycerol 3-phosphate → 2-tetradec-7-enoyl-sn-glycerol 3-phosphate + Tetradecenoate (n-C14:1) | periplasm | 3.1.1.32 | WP_003059271.1 | -
PLIPA1A160pp: Phospholipase A1 (phosphatidate, n-C16:0) (periplasm) | H2O + 1,2-dihexadecanoyl-sn-glycerol 3-phosphate → 2-hexadecanoyl-sn-glycerol 3-phosphate + Hexadecanoate (n-C16:0) | periplasm | 3.1.1.32 | WP_003059271.1 | -
PLIPA1A161pp: Phospholipase A1 (phosphatidate, n-C16:1) (periplasm) | H2O + 1,2-dihexadec-9-enoyl-sn-glycerol 3-phosphate → 2-hexadec-9-enoyl-sn-glycerol 3-phosphate + Hexadecenoate (n-C16:1) | periplasm | - | WP_003059271.1 | -
PLIPA1A180pp: Phospholipase A1 (phosphatidate, n-C18:0) (periplasm) | H2O + 1,2-dioctadecanoyl-sn-glycerol 3-phosphate → 2-octadecanoyl-sn-glycerol 3-phosphate + Octadecanoate (n-C18:0) | periplasm | 3.1.1.32 | WP_003059271.1 | -
PLIPA1A181pp: Phospholipase A1 (phosphatidate, n-C18:1) (periplasm) | H2O + 1,2-dioctadec-11-enoyl-sn-glycerol 3-phosphate → 2-octadec-11-enoyl-sn-glycerol 3-phosphate + Octadecenoate (n-C18:1) | periplasm | - | WP_003059271.1 | -
PLIPA1E120pp: Phospholipase A1 (phosphatidylethanolamine, n-C12:0) (periplasm) | H2O + Phosphatidylethanolamine (didodecanoyl, n-C12:0) → 2-Acyl-sn-glycero-3-phosphoethanolamine (n-C12:0) + Dodecanoate (n-C12:0) + H+ | periplasm | - | WP_003059271.1 | -
PLIPA1E140pp: Phospholipase A1 (phosphatidylethanolamine, n-C14:0) (periplasm) | H2O + Phosphatidylethanolamine (ditetradecanoyl, n-C14:0) → 2-Acyl-sn-glycero-3-phosphoethanolamine (n-C14:0) + H+ + Tetradecanoate (n-C14:0) | periplasm | - | WP_003059271.1 | -
PLIPA1E141pp: Phospholipase A1 (phosphatidylethanolamine, n-C14:1) (periplasm) | H2O + Phosphatidylethanolamine (ditetradec-7-enoyl, n-C14:1) → 2-Acyl-sn-glycero-3-phosphoethanolamine (n-C14:1) + H+ + Tetradecenoate (n-C14:1) | periplasm | - | WP_003059271.1 | -
PLIPA1E160pp: Phospholipase A1 (phosphatidylethanolamine, n-C16:0) (periplasm) | H2O + Phosphatidylethanolamine (dihexadecanoyl, n-C16:0) → 2-Acyl-sn-glycero-3-phosphoethanolamine (n-C16:0) + H+ + Hexadecanoate (n-C16:0) | periplasm | 3.1.1.32 | WP_003059271.1 | -
PLIPA1E161pp: Phospholipase A1 (phosphatidylethanolamine, n-C16:1) (periplasm) | H2O + Phosphatidylethanolamine (dihexadec-9enoyl, n-C16:1) → 2-Acyl-sn-glycero-3-phosphoethanolamine (n-C16:1) + H+ + Hexadecenoate (n-C16:1) | periplasm | - | WP_003059271.1 | -
PLIPA1E180pp: Phospholipase A1 (phosphatidylethanolamine, n-C18:0) (periplasm) | H2O + Phosphatidylethanolamine (dioctadecanoyl, n-C18:0) → 2-Acyl-sn-glycero-3-phosphoethanolamine (n-C18:0) + H+ + Octadecanoate (n-C18:0) | periplasm | 3.1.1.32 | WP_003059271.1 | -
PLIPA1E181pp: Phospholipase A1 (phosphatidylethanolamine, n-C18:1) (periplasm) | H2O + Phosphatidylethanolamine (dioctadec-11-enoyl, n-C18:1) → 2-Acyl-sn-glycero-3-phosphoethanolamine (n-C18:1) + H+ + Octadecenoate (n-C18:1) | periplasm | - | WP_003059271.1 | -
PLIPA2A120pp: Phospholipase A2 (phosphatidate, n-C12:0) (periplasm) | H2O + 1,2-didodecanoyl-sn-glycerol 3-phosphate → 1-dodecanoyl-sn-glycerol 3-phosphate + Dodecanoate (n-C12:0) + H+ | periplasm | 3.1.1.4 | WP_003059271.1 | -
LPLIPAL1A120pp: Lysophospholipase L1 (2-acylglycerophosphotidate, n-C12:0) (periplasm) | 1-dodecanoyl-sn-glycerol 3-phosphate + H2O → Dodecanoate (n-C12:0) + Glycerol 3-phosphate + H+ | periplasm | 3.1.1.5 | WP_003053762.1 | -
PLIPA2A140pp: Phospholipase A2 (phosphatidate, n-C14:0) (periplasm) | H2O + 1,2-ditetradecanoyl-sn-glycerol 3-phosphate → 1-tetradecanoyl-sn-glycerol 3-phosphate + H+ + Tetradecanoate (n-C14:0) | periplasm | 3.1.1.4 | WP_003059271.1 | -
LPLIPAL1A140pp: Lysophospholipase L1 (2-acylglycerophosphotidate, n-C14:0) (periplasm) | 1-tetradecanoyl-sn-glycerol 3-phosphate + H2O → Glycerol 3-phosphate + H+ + Tetradecanoate (n-C14:0) | periplasm | 3.1.1.5 | WP_003053762.1 | -
PLIPA2A141pp: Phospholipase A2 (phosphatidate, n-C14:1) (periplasm) | H2O + 1,2-ditetradec-7-enoyl-sn-glycerol 3-phosphate → 1-tetradec-7-enoyl-sn-glycerol 3-phosphate + H+ + Tetradecenoate (n-C14:1) | periplasm | 3.1.1.4 | WP_003059271.1 | -
LPLIPAL1A141pp: Lysophospholipase L1 (2-acylglycerophosphotidate, n-C14:1) (periplasm) | 1-tetradec-7-enoyl-sn-glycerol 3-phosphate + H2O → Glycerol 3-phosphate + H+ + Tetradecenoate (n-C14:1) | periplasm | 3.1.1.5 | WP_003053762.1 | -
PLIPA2A160pp: Phospholipase A2 (phosphatidate, n-C16:0) (periplasm) | H2O + 1,2-dihexadecanoyl-sn-glycerol 3-phosphate → 1-hexadecanoyl-sn-glycerol 3-phosphate + H+ + Hexadecanoate (n-C16:0) | periplasm | 3.1.1.4 | WP_003059271.1 | -
LPLIPAL1A160pp: Lysophospholipase L1 (2-acylglycerophosphotidate, n-C16:0) (periplasm) | 1-hexadecanoyl-sn-glycerol 3-phosphate + H2O → Glycerol 3-phosphate + H+ + Hexadecanoate (n-C16:0) | periplasm | 3.1.1.5 | WP_003053762.1 | -
PLIPA2A161pp: Phospholipase A2 (phosphatidate, n-C16:1) (periplasm) | H2O + 1,2-dihexadec-9-enoyl-sn-glycerol 3-phosphate → 1-hexadec-9-enoyl-sn-glycerol 3-phosphate + H+ + Hexadecenoate (n-C16:1) | periplasm | - | WP_003059271.1 | -
LPLIPAL1A161pp: Lysophospholipase L1 (2-acylglycerophosphotidate, n-C16:1) (periplasm) | 1-hexadec-9-enoyl-sn-glycerol 3-phosphate + H2O → Glycerol 3-phosphate + H+ + Hexadecenoate (n-C16:1) | periplasm | - | WP_003053762.1 | -
PLIPA2A180pp: Phospholipase A2 (phosphatidate, n-C18:0) (periplasm) | H2O + 1,2-dioctadecanoyl-sn-glycerol 3-phosphate → 1-octadecanoyl-sn-glycerol 3-phosphate + H+ + Octadecanoate (n-C18:0) | periplasm | 3.1.1.4 | WP_003059271.1 | -
LPLIPAL1A180pp: Lysophospholipase L1 (2-acylglycerophosphotidate, n-C18:0) (periplasm) | 1-octadecanoyl-sn-glycerol 3-phosphate + H2O → Glycerol 3-phosphate + H+ + Octadecanoate (n-C18:0) | periplasm | 3.1.1.5 | WP_003053762.1 | -
PLIPA2A181pp: Phospholipase A2 (phosphatidate, n-C18:1) (periplasm) | H2O + 1,2-dioctadec-11-enoyl-sn-glycerol 3-phosphate → 1-octadec-11-enoyl-sn-glycerol 3-phosphate + H+ + Octadecenoate (n-C18:1) | periplasm | - | WP_003059271.1 | -
LPLIPAL1A181pp: Lysophospholipase L1 (2-acylglycerophosphotidate, n-C18:1) (periplasm) | 1-octadec-11-enoyl-sn-glycerol 3-phosphate + H2O → Glycerol 3-phosphate + H+ + Octadecenoate (n-C18:1) | periplasm | - | WP_003053762.1 | -
PLIPA2E120pp: Phospholipase A2 (phosphatidylethanolamine, n-C12:0) (periplasm) | H2O + Phosphatidylethanolamine (didodecanoyl, n-C12:0) → 1-Acyl-sn-glycero-3-phosphoethanolamine (n-C12:0) + Dodecanoate (n-C12:0) + H+ | periplasm | - | WP_003059271.1 | -
LPLIPAL1E120pp: Lysophospholipase L1 (2-acylglycerophosphoethanolamine, n-C12:0) (periplasm) | 1-Acyl-sn-glycero-3-phosphoethanolamine (n-C12:0) + H2O → Dodecanoate (n-C12:0) + Sn-Glycero-3-phosphoethanolamine + H+ | periplasm | - | WP_003053762.1 | -
PLIPA2E140pp: Phospholipase A2 (phosphatidylethanolamine, n-C14:0) (periplasm) | H2O + Phosphatidylethanolamine (ditetradecanoyl, n-C14:0) → 1-Acyl-sn-glycero-3-phosphoethanolamine (n-C14:0) + H+ + Tetradecanoate (n-C14:0) | periplasm | - | WP_003059271.1 | -
LPLIPAL1E140pp: Lysophospholipase L1 (2-acylglycerophosphoethanolamine, n-C14:0) (periplasm) | 1-Acyl-sn-glycero-3-phosphoethanolamine (n-C14:0) + H2O → Sn-Glycero-3-phosphoethanolamine + H+ + Tetradecanoate (n-C14:0) | periplasm | - | WP_003053762.1 | -
PLIPA2E141pp: Phospholipase A2 (phosphatidylethanolamine, n-C14:1) (periplasm) | H2O + Phosphatidylethanolamine (ditetradec-7-enoyl, n-C14:1) → 1-Acyl-sn-glycero-3-phosphoethanolamine (n-C14:1) + H+ + Tetradecenoate (n-C14:1) | periplasm | - | WP_003059271.1 | -
LPLIPAL1E141pp: Lysophospholipase L1 (2-acylglycerophosphoethanolamine, n-C14:1) (periplasm) | 1-Acyl-sn-glycero-3-phosphoethanolamine (n-C14:1) + H2O → Sn-Glycero-3-phosphoethanolamine + H+ + Tetradecenoate (n-C14:1) | periplasm | - | WP_003053762.1 | -
PLIPA2E160pp: Phospholipase A2 (phosphatidylethanolamine, n-C16:0) (periplasm) | H2O + Phosphatidylethanolamine (dihexadecanoyl, n-C16:0) → 1-Acyl-sn-glycero-3-phosphoethanolamine (n-C16:0) + H+ + Hexadecanoate (n-C16:0) | periplasm | - | WP_003059271.1 | -
LPLIPAL1E160pp: Lysophospholipase L1 (2-acylglycerophosphoethanolamine, n-C16:0) (periplasm) | 1-Acyl-sn-glycero-3-phosphoethanolamine (n-C16:0) + H2O → Sn-Glycero-3-phosphoethanolamine + H+ + Hexadecanoate (n-C16:0) | periplasm | - | WP_003053762.1 | -
PLIPA2E161pp: Phospholipase A2 (phosphatidylethanolamine, n-C16:1) (periplasm) | H2O + Phosphatidylethanolamine (dihexadec-9enoyl, n-C16:1) → 1-Acyl-sn-glycero-3-phosphoethanolamine (n-C16:1) + H+ + Hexadecenoate (n-C16:1) | periplasm | - | WP_003059271.1 | -
LPLIPAL1E161pp: Lysophospholipase L1 (2-acylglycerophosphoethanolamine, n-C16:1) (periplasm) | 1-Acyl-sn-glycero-3-phosphoethanolamine (n-C16:1) + H2O → Sn-Glycero-3-phosphoethanolamine + H+ + Hexadecenoate (n-C16:1) | periplasm | - | WP_003053762.1 | -
PLIPA2E180pp: Phospholipase A2 (phosphatidylethanolamine, n-C18:0) (periplasm) | H2O + Phosphatidylethanolamine (dioctadecanoyl, n-C18:0) → 1-Acyl-sn-glycero-3-phosphoethanolamine (n-C18:0) + H+ + Octadecanoate (n-C18:0) | periplasm | - | WP_003059271.1 | -
LPLIPAL1E180pp: Lysophospholipase L1 (2-acylglycerophosphoethanolamine, n-C18:0) (periplasm) | 1-Acyl-sn-glycero-3-phosphoethanolamine (n-C18:0) + H2O → Sn-Glycero-3-phosphoethanolamine + H+ + Octadecanoate (n-C18:0) | periplasm | - | WP_003053762.1 | -
PLIPA2E181pp: Phospholipase A2 (phosphatidylethanolamine, n-C18:1) (periplasm) | H2O + Phosphatidylethanolamine (dioctadec-11-enoyl, n-C18:1) → 1-Acyl-sn-glycero-3-phosphoethanolamine (n-C18:1) + H+ + Octadecenoate (n-C18:1) | periplasm | - | WP_003059271.1 | -
LPLIPAL1E181pp: Lysophospholipase L1 (2-acylglycerophosphoethanolamine, n-C18:1) (periplasm) | 1-Acyl-sn-glycero-3-phosphoethanolamine (n-C18:1) + H2O → Sn-Glycero-3-phosphoethanolamine + H+ + Octadecenoate (n-C18:1) | periplasm | - | WP_003053762.1 | -